A KEGG organism pathway
Organism: Cellulomonas sp. JZ18 (Prokaryotes > Bacteria > Actinomycetota > Cellulomonas)
Projected from a reference pathway through KEGG orthologs, so not all of it need apply to this organism.
Only part of this genome's gene assignments is listed here.

[Reaction sequence 1 (genes listed for only part of it)]
1) GTP => Formamidopyrimidine nucleoside triphosphate. GTP + H2O <=> Formamidopyrimidine nucleoside triphosphate (R00428, EC 3.5.4.16). Catalysed by GTP cyclohydrolase IA: folE (GC089_15715).
2) Formamidopyrimidine nucleoside triphosphate => 2,5-Diaminopyrimidine nucleoside triphosphate. Formamidopyrimidine nucleoside triphosphate + H2O <=> 2,5-Diaminopyrimidine nucleoside triphosphate + Formate (R05046, EC 3.5.4.16). Catalysed by GTP cyclohydrolase IA: folE.
3) 2,5-Diaminopyrimidine nucleoside triphosphate <=> 2,5-Diamino-6-(5'-triphosphoryl-3',4'-trihydroxy-2'-oxopentyl)-amino-4-oxopyrimidine (R05048, EC 3.5.4.16). Catalysed by GTP cyclohydrolase IA: folE.
4) 2,5-Diamino-6-(5'-triphosphoryl-3',4'-trihydroxy-2'-oxopentyl)-amino-4-oxopyrimidine => 7,8-Dihydroneopterin 3'-triphosphate. 7,8-Dihydroneopterin 3'-triphosphate + H2O <=> 2,5-Diamino-6-(5'-triphosphoryl-3',4'-trihydroxy-2'-oxopentyl)-amino-4-oxopyrimidine (R04639, EC 3.5.4.16). Catalysed by GTP cyclohydrolase IA: folE.
5) 7,8-Dihydroneopterin 3'-triphosphate => Dihydroneopterin phosphate. Reaction R04638.
6) Dihydroneopterin phosphate => 7,8-Dihydroneopterin. Reaction R04621.
* Alternative to steps 5-6: 7,8-Dihydroneopterin 3'-triphosphate => 7,8-Dihydroneopterin. 7,8-Dihydroneopterin 3'-triphosphate + 3 H2O <=> 7,8-Dihydroneopterin + 3 Orthophosphate (R04620, EC 3.1.3.1). Catalysed by alkaline phosphatase: GC089_01765, GC089_05185.
7) 7,8-Dihydroneopterin => 6-(Hydroxymethyl)-7,8-dihydropterin. 7,8-Dihydroneopterin <=> Glycolaldehyde + 6-(Hydroxymethyl)-7,8-dihydropterin (R03504, EC 4.1.2.25). Catalysed by dihydroneopterin aldolase / 2-amino-4-hydroxy-6-hydroxymethyldihydropteridine diphosphokinase: folK (GC089_15705).
8) 6-(Hydroxymethyl)-7,8-dihydropterin => 6-Hydroxymethyl-7,8-dihydropterin diphosphate. ATP + 6-(Hydroxymethyl)-7,8-dihydropterin <=> AMP + 6-Hydroxymethyl-7,8-dihydropterin diphosphate (R03503, EC 2.7.6.3). Catalysed by dihydroneopterin aldolase / 2-amino-4-hydroxy-6-hydroxymethyldihydropteridine diphosphokinase: folK.
9) From the product of step 7: 6-(Hydroxymethyl)-7,8-dihydropterin => Dihydropteroate. 6-(Hydroxymethyl)-7,8-dihydropterin + 4-Aminobenzoate <=> Dihydropteroate + H2O (R03066, EC 2.5.1.15). Catalysed by dihydropteroate synthase: folP (GC089_15710).
10) From the product of step 8: 6-Hydroxymethyl-7,8-dihydropterin diphosphate => Dihydropteroate. 6-Hydroxymethyl-7,8-dihydropterin diphosphate + 4-Aminobenzoate <=> Diphosphate + Dihydropteroate (R03067, EC 2.5.1.15). Catalysed by dihydropteroate synthase: folP.
11) Dihydropteroate => Dihydrofolate. ATP + Dihydropteroate + L-Glutamate <=> ADP + Orthophosphate + Dihydrofolate (R02237, EC 6.3.2.12, 6.3.2.17). Catalysed by dihydrofolate synthase / folylpolyglutamate synthase: GC089_11245.
12) Dihydrofolate <=> Tetrahydrofolate. Reaction R00936 or R00939.

[Further reactions]
* GTP => 2,5-Diamino-6-(5-phospho-D-ribosylamino)pyrimidin-4(3H)-one. GTP + 4 H2O <=> Formate + 2,5-Diamino-6-(5-phospho-D-ribosylamino)pyrimidin-4(3H)-one + 2 Orthophosphate (R00425, EC 3.5.4.25). Catalysed by 3,4-dihydroxy 2-butanone 4-phosphate synthase / GTP cyclohydrolase II: ribA (GC089_09020).
* GTP => (8S)-3',8-Cyclo-7,8-dihydroguanosine 5'-triphosphate. GTP + S-Adenosyl-L-methionine + Reduced acceptor <=> (8S)-3',8-Cyclo-7,8-dihydroguanosine 5'-triphosphate + 5'-Deoxyadenosine + L-Methionine + Acceptor (R09394, EC 4.1.99.22). Catalysed by GTP 3',8-cyclase: moaA (GC089_09825).
* (8S)-3',8-Cyclo-7,8-dihydroguanosine 5'-triphosphate => Precursor Z. (8S)-3',8-Cyclo-7,8-dihydroguanosine 5'-triphosphate + H2O <=> Precursor Z + Diphosphate (R11372, EC 4.6.1.17). Catalysed by cyclic pyranopterin monophosphate synthase: moaC (GC089_09815).
* Tetrahydrofolate <=> THF-L-glutamate. ATP + Tetrahydrofolate + L-Glutamate <=> ADP + Orthophosphate + THF-L-glutamate (R00942, EC 6.3.2.17). Catalysed by dihydrofolate synthase / folylpolyglutamate synthase: GC089_11245.
* THF-polyglutamate <=> THF-polyglutamate. ATP + THF-polyglutamate(n) + L-Glutamate <=> ADP + Orthophosphate + THF-polyglutamate(n+1) (R04241, EC 6.3.2.17). Catalysed by dihydrofolate synthase / folylpolyglutamate synthase: GC089_11245.

Name of this pathway: Folate biosynthesis - Cellulomonas sp. JZ18
KEGG pathway cej00790
Class: Metabolism > Metabolism of cofactors and vitamins
